Lactobacillus ruminis strain DPC 6830 (Tjmoutinho/Lactobacillus): genome-scale metabolic model of Ligilactobacillus ruminis
File 1623.11.xml in the GitHub repository Tjmoutinho/Lactobacillus.

The model has 1047 reactions, 1137 metabolites and 484 genes. Metabolites by compartment: cytosol 1055, extracellular 82.
The model file names no subsystems; reactions are grouped by the subsystem or pathway that their identifiers have in BiGG, VMH, KEGG or MetaCyc, so a group may be only a fragment of its pathway.

Subsystems (reactions, genes):
- Reactions with no subsystem: 348, 197
- Transport: 83, 70
- Exchange and demand reactions: 83, 0
- Purine metabolism: 39, 35
- Pyrimidine metabolism: 37, 33
- Glycolysis / Gluconeogenesis: 19, 27
- Arginine and proline metabolism: 18, 14
- Fatty acid biosynthesis: 18, 5
- Phenylalanine, tyrosine and tryptophan biosynthesis: 17, 15
- Amino sugar and nucleotide sugar metabolism: 15, 16
- Alanine, aspartate and glutamate metabolism: 14, 16
- Cysteine and methionine metabolism: 14, 12
- Glycine, serine and threonine metabolism: 14, 18
- Porphyrin and chlorophyll metabolism: 14, 1
- Histidine metabolism: 13, 12
- One carbon pool by folate: 11, 7
- Pentose phosphate pathway: 11, 12
- Pantothenate and CoA biosynthesis: 10, 5
- Nicotinate and nicotinamide metabolism: 10, 14
- Starch and sucrose metabolism: 9, 7
- Galactose metabolism: 9, 9
- Glycerophospholipid metabolism: 9, 10
- Terpenoid backbone biosynthesis: 9, 8
- Fructose and mannose metabolism: 8, 8
- Peptidoglycan biosynthesis: 7, 5
- Streptomycin biosynthesis: 7, 8
- Propanoate metabolism: 7, 8
- Pentose and glucuronate interconversions: 7, 7
- Lysine biosynthesis: 7, 4
- Vitamin B6 metabolism: 7, 5
- Naphthalene degradation: 7, 4
- Ubiquinone and other terpenoid-quinone biosynthesis: 7, 4
- Primary bile acid biosynthesis: 6, 3
- Anthocyanin biosynthesis: 6, 1
- Pyruvate metabolism: 6, 8
- Folate biosynthesis: 5, 3
- Citrate cycle (TCA cycle): 5, 3
- Methane metabolism: 4, 6
- Atrazine degradation: 4, 3
- Steroid biosynthesis: 4, 1
- Retinol metabolism: 4, 4
- Carbon fixation in photosynthetic organisms: 4, 4
- Sphingolipid metabolism: 3, 2
- Phenylalanine metabolism: 3, 5
- Glycerolipid metabolism: 3, 5
- Ascorbate and aldarate metabolism: 3, 3
- Geraniol degradation: 3, 1
- Valine, leucine and isoleucine degradation: 3, 1
- Drug metabolism - cytochrome P450: 3, 3
- Glyoxylate and dicarboxylate metabolism: 3, 3
- Glutathione metabolism: 3, 3
- Tryptophan metabolism: 3, 2
- Thiamine metabolism: 3, 4
- D-Glutamine and D-glutamate metabolism: 3, 3
- Limonene and pinene degradation: 2, 1
- beta-Alanine metabolism: 2, 2
- Taurine and hypotaurine metabolism: 2, 3
- Inositol phosphate metabolism: 2, 1
- Riboflavin metabolism: 2, 1
- Aminobenzoate degradation: 2, 2
- Ether lipid metabolism: 2, 1
- Polycyclic aromatic hydrocarbon degradation: 2, 1
- Lysine degradation: 2, 1
- Chloroalkane and chloroalkene degradation: 2, 3
- Fatty Acid Degradation: 2, 3
- D-Alanine metabolism: 2, 1
- Carotenoid biosynthesis: 2, 5
- Glycosphingolipid biosynthesis - ganglio series: 2, 2
- Drug metabolism - other enzymes: 2, 2
- Tyrosine metabolism: 2, 3
- Biosynthesis of siderophore group nonribosomal peptides: 1, 1
- S-adenosyl-L-methionine cycle I: 1, 1
- superpathway of purines degradation in plants: 1, 1
- (aminomethyl)phosphonate degradation: 1, 1
- Phosphonate and phosphinate metabolism: 1, 1
- pyruvate fermentation to opines: 1, 1
- L-proline biosynthesis II (from arginine): 1, 1
- poly(ribitol phosphate) wall teichoic acid biosynthesis I (B. subtilis): 1, 1
- fructan biosynthesis: 1, 1
- glycerol degradation I: 1, 1
- citrate lyase activation: 1, 1
- Clavulanic acid biosynthesis: 1, 2
- Synthesis and degradation of ketone bodies: 1, 1
- succinoglycan biosynthesis: 1, 2
- Flavone and flavonol biosynthesis: 1, 1
- Butanoate metabolism: 1, 1
- rubber biosynthesis: 1, 1
- Nitrogen metabolism: 1, 1
- sophoraflavanone G biosynthesis: 1, 1
- Polyketide sugar unit biosynthesis: 1, 1
- heterolactic fermentation: 1, 1
- ATP biosynthesis: 1, 5
- Caprolactam degradation: 1, 1
- Lipopolysaccharide biosynthesis: 1, 1
- superpathway of methylglyoxal degradation: 1, 1
- dibenzothiophene desulfurization: 1, 1
- lactose degradation II: 1, 1
- Cyanoamino acid metabolism: 1, 1
- Metabolism of xenobiotics by cytochrome P450: 1, 3
- Benzoate degradation: 1, 1
- L-lysine biosynthesis V: 1, 1
- Sesquiterpenoid and triterpenoid biosynthesis: 1, 1
- Styrene degradation: 1, 1
- C5-Branched dibasic acid metabolism: 1, 1
- sedoheptulose bisphosphate bypass: 1, 3
- pentose phosphate pathway (oxidative branch) I: 1, 1
- 2'-deoxymugineic acid phytosiderophore biosynthesis: 1, 1
- superpathway of pentose and pentitol degradation: 1, 1
- L-isoleucine degradation I: 1, 0
- enterobacterial common antigen biosynthesis: 1, 0
- superpathway of chorismate metabolism: 1, 0
- L-leucine degradation I: 1, 0
- superpathway of ergosterol biosynthesis I: 1, 0

Biomass reaction GramPositiveBiomass auto biomass: 41.2914 ATP + 0.00793966 NAD + 0.00793966 NADP + 0.00793966 CoA + 0.00793966 FAD + 0.00793966 Pyridoxal phosphate + 0.00793966 S-Adenosyl-L-methionine + 0.261005 L-Glutamate + 0.00793966 Heme + 0.00793966 Mn2+ + 0.409331 Glycine + 0.00793966 Zn2+ + 0.267561 L-Alanine + 0.0424026 GTP + 0.323695 L-Lysine + 0.148326 L-Aspartate + 0.00793966 GSH + 0.00793966 Sulfate + 0.193398 L-Arginine + 0.0261242 CTP + 0.261005 L-Glutamine + 0.216753 L-Serine + 0.00793966 TPP + 0.00793966 Cu2+ + 0.113498 L-Methionine + 0.0282247 UTP + 0.00793966 Ca2+ + 0.0544956 L-Tryptophan + 0.176189 L-Phenylalanine + 41.257 H+ + 0.11104 L-Tyrosine + 0.056954 L-Cysteine + 0.00793966 Tetrahydrofolate + 0.00793966 Cl- + 0.34746 L-Leucine + 0.0152248 dATP + 0.00793966 Putrescine + 0.0819482 L-Histidine + 0.161028 L-Proline + 0.148326 L-Asparagine + 0.00793966 Co2+ + 0.307716 L-Valine + 0.186842 L-Threonine + 0.00793966 Calomide + 0.00793966 10-Formyltetrahydrofolate + 0.00793966 K+ + 0.00793966 Riboflavin + 0.0116504 dGTP + 0.00793966 Mg + 0.00793966 Spermidine + 0.270429 L-Isoleucine + 0.00793966 5-Methyltetrahydrofolate + 0.0116504 dCTP + 0.0152248 TTP + 0.00793966 Siroheme + 0.00180606 Bactoprenyl diphosphate + 0.00793966 Fe2+ + 0.00793966 fe3 + 0.00180606 tcam + 0.00793966 ACP + 0.00793966 2-Demethylmenaquinone 8 + 0.00793966 Menaquinone 8 + 0.00858713 phosphatidylethanolamine dioctadecanoyl + 0.00858713 Phosphatidylglycerol dioctadecanoyl + 0.00793966 Ubiquinone-8 + 0.00180606 Peptidoglycan polymer (n subunits) + 0.00180606 glycerol teichoic acid (n=45), linked, unsubstituted + 0.00180606 glycerol teichoic acid (n=45), linked, D-ala substituted + 0.00180606 glycerol teichoic acid (n=45), linked, glucose substituted + 0.00858713 Diisoheptadecanoylphosphatidylethanolamine + 0.00858713 Dianteisoheptadecanoylphosphatidylethanolamine + 0.00858713 Diisoheptadecanoylphosphatidylglycerol + 0.00858713 Dianteisoheptadecanoylphosphatidylglycerol + 0.00180606 Stearoyllipoteichoic acid (n=24), linked, unsubstituted + 0.00180606 Isoheptadecanoyllipoteichoic acid (n=24), linked, unsubstituted + 0.00180606 Anteisoheptadecanoyllipoteichoic acid (n=24), linked, unsubstituted + 0.00180606 Stearoyllipoteichoic acid (n=24), linked, glucose substituted + 0.00180606 Isoheptadecanoyllipoteichoic acid (n=24), linked, glucose substituted + 0.00180606 Anteisoheptadecanoyllipoteichoic acid (n=24), linked, glucose substituted + 0.00180606 Stearoyllipoteichoic acid (n=24), linked, N-acetyl-D-glucosamine + 0.00180606 Isoheptadecanoyllipoteichoic acid (n=24), linked, N-acetyl-D-glucosamine + 0.00180606 Anteisoheptadecanoyllipoteichoic acid (n=24), linked, N-acetyl-D-glucosamine + 0.00180606 Stearoyllipoteichoic acid (n=24), linked, D-alanine substituted + 0.00180606 Isoheptadecanoyllipoteichoic acid (n=24), linked, D-alanine substituted + 0.00180606 Anteisoheptadecanoyllipoteichoic acid (n=24), linked, D-alanine substituted + 0.00858713 Stearoylcardiolipin (B. subtilis) + 0.00858713 Isoheptadecanoylcardiolipin (B. subtilis) + 0.00858713 Anteisoheptadecanoylcardiolipin (B. subtilis) + Protein biosynthesis + DNA replication + RNA transcription => 45.354 H2O + 41.257 ADP + 41.2491 Phosphate + 0.184897 PPi + 0.00793966 Dimethylbenzimidazole + 0.00793966 Cobinamide + Biomass + 0.00793966 apo-ACP + 0.00722423 Peptidoglycan polymer (n-1 subunits)